Steroid hormone biosynthesis in [Subdoligranulum] sp. CAG:314 & CIM:MAG 76 (metagenomic species pangenome msp_0555)
Subsystem of Gut microbiome atlas model msp_0555, a genome-scale metabolic model of [Subdoligranulum] sp. CAG:314 & CIM:MAG 76 (metagenomic species pangenome msp_0555). It holds 4 reactions.
The model file names no subsystems; reactions are grouped by the subsystem or pathway that their identifiers have in BiGG, VMH, KEGG or MetaCyc, so a group may be only a fragment of its pathway.

- NADH + H+ + Urocortisone → NAD + Cortolone in the cytosol. Cortolone:NAD+ oxidoreductase (EC 1.1.1.53), no gene assigned.
- NADH + H+ + Urocortisol → NAD + Cortol in the cytosol. Cortol:NAD+ oxidoreductase (EC 1.1.1.53), no gene assigned.
- NADH + H+ + 5beta-Pregnane-3alpha,21-diol-11,20-dione → NAD + 3alpha,20alpha,21-Trihydroxy-5beta-pregnane-11-one in the cytosol. 3alpha,20alpha,21-Trihydroxy-5beta-pregnane-11-one:NAD+ (EC 1.1.1.53), no gene assigned.
- NADH + H+ + 3alpha-Hydroxy-5beta-pregnane-20-one → NAD + Diol in the cytosol. Pregnanediol:NAD+ oxidoreductase (EC 1.1.1.53), no gene assigned.